Histidine metabolism in Listeria monocytogenes EGD-e
Subsystem of KBase model GCF_000196035.1, a genome-scale metabolic model of Listeria monocytogenes EGD-e. It holds 10 reactions and 11 genes.
The model file names no subsystems; reactions are grouped by the subsystem or pathway that their identifiers have in BiGG, VMH, KEGG or MetaCyc, so a group may be only a fragment of its pathway.

1. 5-Amino-2-oxopentanoate:2-oxoglutarate aminotransferase (rxn02320_c0), EC 2.6.1.9
   2-Oxoglutarate + L-histidinol-phosphate <-> L-Glutamate + imidazole acetol-phosphate  (cytosol)
   Genes: hisC [lmo1925]

2. 1-(5-phospho-D-ribosyl)-ATP:diphosphate phospho-alpha-D-ribosyl-transferase (rxn00789_c0), EC 2.4.2.17
   ATP + PRPP -> PPi + H+ + Phosphoribosyl-ATP  (cytosol)
   Genes: hisG [lmo0568] or hisZ [lmo0569]

3. Phosphoribosyl-ATP pyrophosphohydrolase (rxn02834_c0), EC 3.6.1.31
   H2O + Phosphoribosyl-ATP -> PPi + 2 H+ + Phosphoribosyl-AMP  (cytosol)
   Genes: hisI [lmo0562] and hisE [lmo0561]

4. 1-(5-phospho-D-ribosyl)-AMP 1,6-hydrolase (rxn02835_c0), EC 3.5.4.19
   H2O + Phosphoribosyl-AMP <-> phosphoribosylformiminoaicar-phosphate  (cytosol)
   Genes: hisI [lmo0562] and hisE [lmo0561]

5. N-(5'-Phospho-D-ribosylformimino)-5-amino-1- (5''-phospho-D-ribosyl)-4-imidazolecarboxamide ketol-isomerase (rxn03175_c0), EC 5.3.1.16
   H+ + phosphoribosylformiminoaicar-phosphate <-> phosphoribulosylformimino-AICAR-phosphate  (cytosol)
   Genes: hisA [lmo0564]

6. Imidazole-glycerol-3-phosphate synthase (rxn03135_c0), EC 2.4.2.-, 4.1.3.-, 4.3.2.10
   L-Glutamine + phosphoribulosylformimino-AICAR-phosphate -> L-Glutamate + 2 H+ + D-erythro-imidazol-glycerol-phosphate + AICAR  (cytosol)
   Genes: hisF [lmo0563] and hisH [lmo0565]

7. D-erythro-1-(Imidazol-4-yl)glycerol 3-phosphate hydro-lyase (rxn02473_c0), EC 4.2.1.19
   D-erythro-imidazol-glycerol-phosphate -> H2O + imidazole acetol-phosphate  (cytosol)
   Genes: hisB [lmo0566]

8. L-Histidinol-phosphate phosphohydrolase (rxn02160_c0), EC 3.1.3.15
   H2O + L-histidinol-phosphate -> Phosphate + L-Histidinol  (cytosol)
   Genes: hisJ [lmo0570]

9. L-Histidinol:NAD+ oxidoreductase (rxn02159_c0), EC 1.1.1.23
   NAD + L-Histidinol <-> NADH + H+ + L-Histidinal  (cytosol)
   Genes: hisD [lmo0567]

10. L-Histidinal:NAD+ oxidoreductase (rxn00863_c0), EC 1.1.1.23
   H2O + NAD + L-Histidinal -> NADH + 2 H+ + L-Histidine  (cytosol)
   Genes: hisD [lmo0567]